A KEGG organism pathway
Organism: Streptococcus salivarius NCTC 8618 (Prokaryotes > Bacteria > Bacilli > Streptococcus)
Derived from the reference map by orthology, which does not show that the pathway is active here.

Reactions
- Benzoyl phosphate => Benzoate. Benzoyl phosphate + H2O <=> Benzoate + Orthophosphate (R01421, EC 3.6.1.7). Catalysed by acylphosphatase: SSAL8618_01565.
- Benzamide => Benzoate. Benzamide + H2O <=> Benzoate + Ammonia (R05590, EC 3.5.1.4). Catalysed by amidase: SSAL8618_05555.

Name of this pathway: Aminobenzoate degradation - Streptococcus salivarius NCTC 8618
KEGG pathway strs00627
Class: Metabolism > Xenobiotics biodegradation and metabolism
